Path2Models BMID000000141637: Polyketide sugar unit biosynthesis
Organism: Escherichia coli 'BL21-Gold(DE3)pLysS AG'
4 reactions and 6 genes.
The model assigns no subsystems; reactions are grouped by the KEGG pathway of their KEGG reaction, so a group may be only a fragment of its pathway. Arrows are two-way because the pipeline did not curate directions.

reaction | equation | compartment | EC | gene rule | PMID
dTDP-6-deoxy-L-talose:NADP+ 4-oxidoreductase | H(+) + dTDP-4-dehydro-6-deoxy-L-mannose(2-) + NADPH <=> NADP(+) + dTDP-6-deoxy-beta-L-mannose | intracellular | 1.1.1.133, 1.1.1.134 | ECBD_1615 | -
dTDP-4-dehydro-6-deoxy-D-glucose 3,5-epimerase | dTDP-4-dehydro-6-deoxy-L-mannose(2-) <=> dTDP-4-dehydro-6-deoxy-alpha-D-glucose | intracellular | 5.1.3.13 | ECBD_1617 | -
dTDPglucose 4,6-hydro-lyase | H2O + dTDP-4-dehydro-6-deoxy-alpha-D-glucose <=> dTDP-alpha-D-glucose | intracellular | 4.2.1.46 | ECBD_1614 or ECBD_4251 | -
dTTP:alpha-D-glucose-1-phosphate thymidylyltransferase | H(+) + diphosphate(3-) + dTDP-alpha-D-glucose <=> H(+) + dTTP(3-) + alpha-D-glucose 1-phosphate(2-) | intracellular | 2.7.7.24, 2.7.7.33 | ECBD_1616 or ECBD_4250 | -

Genes: ECBD_1615, ECBD_1617, ECBD_1614, ECBD_4251, ECBD_1616, ECBD_4250